One subsystem of SRR9205572.asm1 (Gibbons-Lab/2021_microbiome_course_data), a genome-scale metabolic model of an organism or community that the file does not name: 20 reactions and 8 genes.
The model file names no subsystems; reactions are grouped by the subsystem or pathway that their identifiers have in BiGG, VMH, KEGG or MetaCyc, so a group may be only a fragment of its pathway.

1. DATP:cytidine 5'-phosphotransferase, EC 2.7.1.48
   Cytidine + DATP => CMP + DADP + H+  (cytosol)
   Genes: k141_92_8

2. DATP:uridine 5'-phosphotransferase, EC 2.7.1.48
   DATP + Uridine => DADP + H+ + UMP  (cytosol)
   Genes: k141_92_8

3. DCMP deaminase, EC 3.5.4.12
   DCMP + H2O + H+ => DUMP + Ammonium  (cytosol)
   Genes: k141_46_29 or k141_57_59

4. DGTP:cytidine 5'-phosphotransferase, EC 2.7.1.48
   Cytidine + DGTP => CMP + DGDP + H+  (cytosol)
   Genes: k141_92_8

5. DGTP:uridine 5'-phosphotransferase, EC 2.7.1.48
   DGTP + Uridine => DGDP + H+ + UMP  (cytosol)
   Genes: k141_92_8

6. Dihydropyrimidinase, EC 3.5.2.2
   5,6-dihydrouracil + H2O => N-Carbamoyl-beta-alanine + H+  (cytosol)
   Genes: k141_57_21

7. Beta-ureidopropionase, EC 3.5.1.6
   N-Carbamoyl-beta-alanine + H2O + 2 H+ => Beta-Alanine + CO2 + Ammonium  (cytosol)
   Genes: k141_39_244

8. DTTP:cytidine 5'-phosphotransferase, EC 2.7.1.48
   Cytidine + DTTP => CMP + DTDP + H+  (cytosol)
   Genes: k141_92_8

9. DTTP:uridine 5'-phosphotransferase, EC 2.7.1.48
   DTTP + Uridine => DTDP + H+ + UMP  (cytosol)
   Genes: k141_92_8

10. RNTR3_2
   CTP + Reduced FMN => DCTP + FMN C17H19N4O9P + H2O  (cytosol)
   Genes: k141_19_42

11. DCTP:cytidine 5'-phosphotransferase, EC 2.7.1.48
   Cytidine + DCTP => CMP + DCDP + H+  (cytosol)
   Genes: k141_92_8

12. DCTP:uridine 5'-phosphotransferase, EC 2.7.1.48
   DCTP + Uridine => DCDP + H+ + UMP  (cytosol)
   Genes: k141_92_8

13. RNTR4_2
   Reduced FMN + UTP => DUTP + FMN C17H19N4O9P + H2O  (cytosol)
   Genes: k141_19_42

14. DUTP:cytidine 5'-phosphotransferase, EC 2.7.1.48
   Cytidine + DUTP <=> CMP + DUDP + H+  (cytosol)
   Genes: k141_92_8

15. DUTP:uridine 5'-phosphotransferase, EC 2.7.1.48
   DUTP + Uridine => DUDP + H+ + UMP  (cytosol)
   Genes: k141_92_8

16. UTP:cytidine 5'-phosphotransferase, EC 2.7.1.48
   Cytidine + UTP => CMP + H+ + UDP  (cytosol)
   Genes: k141_92_8

17. UTP:uridine 5'-phosphotransferase, EC 2.7.1.48
   Uridine + UTP => H+ + UDP + UMP  (cytosol)
   Genes: k141_92_8

18. ITP:cytidine 5'-phosphotransferase, EC 2.7.1.48
   Cytidine + ITP => CMP + H+ + IDP  (cytosol)
   Genes: k141_119_32 or k141_92_8

19. Pyruvate kinase(5), EC 2.7.1.40
   H+ + IDP + Phosphoenolpyruvate => ITP + Pyruvate  (cytosol)
   Genes: k141_58_21

20. Uridine kinase (ITP:Uridine), EC 2.7.1.48
   ITP + Uridine => H+ + IDP + UMP  (cytosol)
   Genes: k141_119_32 or k141_92_8

Subsystem: Pyrimidine metabolism